One subsystem of YL31 (AGStecher/OMM12-Resource), a genome-scale metabolic model of Flavonifractor plautii: 43 reactions and 2 genes.

reaction | equation | compartment | EC | gene rule | PMID
2,5-dioxopentanoate:NADP+ 5-oxidoreductase | H2O + NADP + 2,5-Dioxopentanoate <-> 2 H+ + 2-Oxoglutarate + NADPH | cytosol | 1.2.1.3, 1.1.1.70 | QQR07692_1 | -
Acetaldehyde:NAD+ oxidoreductase | H2O + NAD + Acetaldehyde -> 2 H+ + NADH + Acetate | cytosol | 1.2.1.3, 1.1.1.70 | QQR07692_1 | -
3-aminopropanal:NAD+ oxidoreductase | 2 H+ + NADH + beta-Alanine <-> H2O + NAD + 3-Aminopropanal | cytosol | 1.2.1.3, 1.1.1.70 | QQR07692_1 | -
D-Glyceraldehyde:NAD+ oxidoreductase | H2O + NAD + D-Glyceraldehyde -> 2 H+ + NADH + Glycerate | cytosol | 1.2.1.3, 1.1.1.70 | QQR07692_1 | -
4-Aminobutyraldehyde:NAD+ oxidoreductase | H2O + NADP + 4-Aminobutanal -> 2 H+ + NADPH + GABA | cytosol | 1.2.1.3, 1.1.1.70 | QQR07692_1 | -
Tryptamine:oxygen oxidoreductase(deaminating)(flavin-containing) | H2O + O2 + Tryptamine -> H2O2 + NH3 + Indoleacetaldehyde | cytosol | 1.4.3.4, 1.4.3.9 | QQR07207_1 | -
Indole-3-acetaldehyde:NAD+ oxidoreductase | H2O + NAD + Indoleacetaldehyde <-> 2 H+ + NADH + Indoleacetate | cytosol | 1.2.1.3, 1.1.1.70 | QQR07692_1 | -
Tyramine:oxygen oxidoreductase(deaminating)(flavin-containing) | H2O + O2 + Tyramine -> H2O2 + NH3 + 4-Hydroxyphenylacetaldehyde | cytosol | 1.4.3.4, 1.4.3.9 | QQR07207_1 | -
Aminoacetone:oxygen oxidoreductase(deaminating)(flavin-containing) | H2O + O2 + Aminoacetone -> H2O2 + NH3 + 2-Oxopropanal | cytosol | 1.4.3.4, 1.4.3.9 | QQR07207_1 | -
ALDEHYDE DEHYDROGENASE | H2O + NAD + 2-Oxopropanal -> 2 H+ + Pyruvate + NADH | cytosol | 1.2.1.3, 1.1.1.70 | QQR07692_1 | -
4-[(1R)-2-Amino-1-hydroxyethyl]-1,2-benzenediol:oxygen oxidoreductase(deaminating)(flavin-containing) | H2O + O2 + Arterenol -> H2O2 + NH3 + 3,4-Dihydroxymandelaldehyde | cytosol | 1.4.3.4, 1.4.3.9 | QQR07207_1 | -
3,4-Dihydroxymandelaldehyde:NAD+ oxidoreductase | H2O + NAD + 3,4-Dihydroxymandelaldehyde <-> 2 H+ + NADH + Dihydroxymandelic acid | cytosol | 1.2.1.3, 1.1.1.70 | QQR07692_1 | -
4-aminobutanal:NAD+ 1-oxidoreductase | H2O + NAD + 4-Aminobutanal -> 2 H+ + NADH + GABA | cytosol | 1.2.1.3, 1.1.1.70 | QQR07692_1 | -
Phenethylamine:oxygen oxidoreductase (deaminating) | H2O + O2 + Phenethylamine -> H2O2 + NH3 + alpha-Tolualdehyde | cytosol | 1.4.3.4, 1.4.3.9 | QQR07207_1 | -
5-Hydroxytryptamine:oxygen oxidoreductase(deaminating)(flavin-containing) | H2O + O2 + Serotonin -> H2O2 + NH3 + 5-Hydroxyindoleacetaldehyde | cytosol | 1.4.3.4, 1.4.3.9 | QQR07207_1 | -
5-Hydroxyindoleacetaldehyde:NAD+ oxidoreductase | H2O + NAD + 5-Hydroxyindoleacetaldehyde <-> 2 H+ + NADH + 5-Hydroxyindoleacetate | cytosol | 1.2.1.3, 1.1.1.70 | QQR07692_1 | -
4-[(1R)-1-Hydroxy-2-(methylamino)ethyl]-1,2-benzenediol:oxygen oxidoreductase(deaminating)(flavin-containing) | H2O + O2 + L-Adrenaline -> H2O2 + Methanamine + 3,4-Dihydroxymandelaldehyde | cytosol | 1.4.3.4, 1.4.3.9 | QQR07207_1 | -
2-Propyn-1-al:NAD+ oxidoreductase | H2O + NAD + 2-Propyn-1-al <-> 2 H+ + NADH + Propynoate | cytosol | 1.2.1.3, 1.1.1.70 | QQR07692_1 | -
D-Glucuronolactone:NAD+ oxidoreductase | 2 H2O + NAD + Glucurone -> 3 H+ + NADH + D-Glucarate | cytosol | 1.2.1.3, 1.1.1.70 | QQR07692_1 | -
4-Trimethylammoniobutanal:NAD+ 1-oxidoreductase | H2O + NAD + 4-Trimethylammoniobutanal <-> 2 H+ + NADH + gamma-butyrobetaine | cytosol | 1.2.1.3, 1.1.1.70 | QQR07692_1 | -
(S)-Methylmalonate semialdehyde:NAD+ oxidoreductase | H2O + NAD + 3-Oxo-2-methylpropanoate <-> 2 H+ + NADH + Methylmalonate | cytosol | 1.2.1.3, 1.1.1.70 | QQR07692_1 | -
N-Acetylputrescine:oxygen oxidoreductase(deaminating)(flavin-containing) | H2O + O2 + N-Acetylputrescine -> H2O2 + NH3 + N4-Acetylaminobutanal | cytosol | 1.4.3.4, 1.4.3.9 | QQR07207_1 | -
N4-Acetylaminobutanal:NAD+ oxidoreductase | H2O + NAD + N4-Acetylaminobutanal <-> 2 H+ + NADH + 4-Acetamidobutanoate | cytosol | 1.2.1.3, 1.1.1.70 | QQR07692_1 | -
Imidazole acetaldehyde:NAD+ oxidoreductase | H2O + NAD + Imidazole acetaldehyde <-> 2 H+ + NADH + 4-Imidazoleacetate | cytosol | 1.2.1.3, 1.1.1.70 | QQR07692_1 | -
4-(2-Aminoethyl)-1,2-benzenediol:oxygen oxidoreductase(deaminating)(flavin-containing) | H2O + O2 + Dopamine -> H2O2 + NH3 + Protocatechuatealdehyde | cytosol | 1.4.3.4, 1.4.3.9 | QQR07207_1 | -
3,4-Dihydroxyphenylacetaldehyde:NAD+ oxidoreductase | H2O + NAD + Protocatechuatealdehyde <-> 2 H+ + NADH + Homoprotocatechuate | cytosol | 1.2.1.3, 1.1.1.70 | QQR07692_1 | -
3alpha,7alpha-Dihydroxy-5beta-cholestan-26-al:NAD+ oxidoreductase | H2O + NAD + 3alpha,7alpha-Dihydroxy-5beta-cholestan-26-al <-> 2 H+ + NADH + 3alpha,7alpha-Dihydroxy-5beta-cholestanate | cytosol | 1.2.1.3, 1.1.1.70 | QQR07692_1 | -
N-Methylhistamine:oxygen oxidoreductase (deaminating) (copper-containing) | H2O + O2 + 3-Methylhistamine -> H2O2 + NH3 + Methylimidazoleacetaldehyde | cytosol | 1.4.3.4, 1.4.3.9 | QQR07207_1 | -
3-Methoxytyramine:oxygen oxidoreductase (deaminating) (copper-containing) | H2O + O2 + 3-Methoxytyramine -> H2O2 + NH3 + 3-Methoxy-4-hydroxyphenylacetaldehyde | cytosol | 1.4.3.4, 1.4.3.9 | QQR07207_1 | -
L-Normetanephrine:oxygen oxidoreductase (deaminating) (copper-containing) | H2O + O2 + L-Normetanephrine -> H2O2 + NH3 + 3-Methoxy-4-hydroxyphenylglycolaldehyde | cytosol | 1.4.3.4, 1.4.3.9 | QQR07207_1 | -
3-Methoxy-4-hydroxyphenylglycolaldehyde:NAD+ oxidoreductase | H2O + NAD + 3-Methoxy-4-hydroxyphenylglycolaldehyde <-> 2 H+ + NADH + Vanillylmandelic acid | cytosol | 1.2.1.3, 1.1.1.70 | QQR07692_1 | -
L-Metanephrine:oxygen oxidoreductase (deaminating) (flavin-containing) | H2O + O2 + L-Metanephrine -> H2O2 + Methanamine + 3-Methoxy-4-hydroxyphenylglycolaldehyde | cytosol | 1.4.3.4, 1.4.3.9 | QQR07207_1 | -
3-Hydroxykynurenamine:oxygen oxidoreductase(deaminating)(flavin-containing) | O2 + 3-Hydroxykynurenamine -> H2O2 + NH3 + Quinoline-4,8-diol | cytosol | 1.4.3.4, 1.4.3.9 | QQR07207_1 | -
5-Hydroxykynurenamine:oxygen oxidoreductase(deaminating)(flavin-containing) | O2 + 5-Hydroxykynurenamine -> H2O2 + NH3 + Quinoline-4,6-diol | cytosol | 1.4.3.4, 1.4.3.9 | QQR07207_1 | -
Chloroacetaldehyde:NAD+ oxidoreductase | H2O + NAD + 2-Chloroethanal <-> 2 H+ + NADH + Chloroacetic acid | cytosol | 1.2.1.3, 1.1.1.70 | QQR07692_1 | -
Aldehyde:NAD+ oxidoreductase | H2O + NAD + Perillaldehyde <-> 2 H+ + NADH + Perillic acid | cytosol | 1.2.1.3, 1.1.1.70 | QQR07692_1 | -
1-octanal dehydrogenase (NAD+) | H2O + NAD + octanal <-> 2 H+ + NADH + octanoate | cytosol | 1.2.1.3, 1.1.1.70 | QQR07692_1 | -
fatty aldehyde dehydrogenase | H2O + NAD + 1-Octanal <-> 2 H+ + NADH + octanoate | cytosol | 1.2.1.3, 1.1.1.70 | QQR07692_1 | -
didemethylcitalopram:oxygen oxidoreductase(deaminating)(flavin-containing) | H2O + O2 + Didemethylcitalopram -> H2O2 + NH3 + Citalopram aldehyde | cytosol | 1.4.3.4, 1.4.3.9 | QQR07207_1 | -
Citalopram:oxygen oxidoreductase(deaminating)(flavin-containing) | H2O + O2 + Citalopram -> H2O2 + Citalopram aldehyde + (CH3)2NH | cytosol | 1.4.3.4, 1.4.3.9 | QQR07207_1 | -
Demethylcitalopram:oxygen oxidoreductase(deaminating)(flavin-containing) | H2O + O2 + Demethylcitalopram -> H2O2 + Methanamine + Citalopram aldehyde | cytosol | 1.4.3.4, 1.4.3.9 | QQR07207_1 | -
aldehyde dehydrogenase, putative / antiquitin, putative | H2O + NADP + Acetaldehyde -> 2 H+ + NADPH + Acetate | cytosol | 1.2.1.3, 1.1.1.70 | QQR07692_1 | -
3-Butyn-1-al:NAD+ oxidoreductase | H2O + NAD + 3-Butyn-1-al <-> 2 H+ + NADH + 3-Butynoate | cytosol | 1.2.1.3, 1.1.1.70 | QQR07692_1 | -

Subsystem: putrescine degradation III